One subsystem of AGORA2 Blautia nov ERR1022338, a genome-scale metabolic model of Blautia nov ERR1022338, version 2.01: 26 reactions and 19 genes.

1. Cobinamide adenyltransferase, EC 2.5.1.17
   ATP + Cobinamide + H+ ⇌ Adenosyl cobinamide + triphosphate(5-)  (cytosol)
   Genes: ERR1022338.contigs.RAST.CDS.2251

2. adenosylcobinamide amidohydrolase, EC 3.5.1.90
   adenosyl-cobyric acid + 1-Aminopropan-2-ol ⇌ Adenosyl cobinamide + H2O  (cytosol)
   Genes: ERR1022338.contigs.RAST.CDS.3618

3. Adenosyl cobinamide kinase, EC 2.7.1.156
   Adenosyl cobinamide + ATP → Adenosyl cobinamide phosphate + ADP + H+  (cytosol)
   Genes: ERR1022338.contigs.RAST.CDS.3788

4. Adenosyl cobinamide phosphate guanyltransferase, EC 2.7.1.156
   Adenosyl cobinamide phosphate + GTP + H+ → Adenosine-GDP-cobinamide + Diphosphate  (cytosol)
   Genes: ERR1022338.contigs.RAST.CDS.3788

5. Adenosylcobalamin 5-phosphate synthase, EC 3.1.3.73
   Adenosine-GDP-cobinamide + N1-(alpha-D-ribosyl)-5,6-dimethylbenzimidazole → Adenosylcobalamin + GMP + H+  (cytosol)
   Genes: ERR1022338.contigs.RAST.CDS.3787

6. Adenosyl cobinamide kinase (GTP), EC 2.7.1.156
   Adenosyl cobinamide + GTP → Adenosyl cobinamide phosphate + GDP + H+  (cytosol)
   Genes: ERR1022338.contigs.RAST.CDS.3788

7. NADH cobIIalamin oxidoreductase, EC 1.16.1.4
   2 Cob(I)alamin + H+ + NAD+ ⇌ 2 Cob(II)alamin + NADH  (cytosol)
   Genes: ERR1022338.contigs.RAST.CDS.2394

8. precorrin-8X methylmutase, EC 5.4.1.2
   cobalt-precorrin 8 ⇌ Cobyrinate  (cytosol)
   Genes: ERR1022338.contigs.RAST.CDS.2091

9. Oxygen Independent coproporphyrinogen-III oxidase, EC 1.3.99.22
   2 S-Adenosyl-L-methionine + Coproporphyrinogen III → 2 CO2 + 2 5-Deoxyadenosine + 2 L-methionine + Protoporphyrinogen IX  (cytosol)

10. cob(I)yrinic acid a,c-diamide adenosyltransferase, EC 2.5.1.17
   ATP + Cob(I)yrinate a,c diamide + H+ → Adenosyl cobyrinate diamide + triphosphate(5-)  (cytosol)
   Genes: ERR1022338.contigs.RAST.CDS.2251

11. adenosylcobyric acid synthase (glutamine-hydrolysing), EC 6.3.5.10
   Adenosyl cobyrinate diamide + 4 ATP + 4 L-glutamine + 4 H2O → adenosyl-cobyric acid + 4 ADP + 4 L-glutamate + 4 H+ + 4 phosphate  (cytosol)
   Genes: ERR1022338.contigs.RAST.CDS.2090

12. adenosylcobinamide-phosphate synthase, EC 6.3.1.10
   adenosyl-cobyric acid + 1-Aminopropan-2-ol + ATP → Adenosyl cobinamide + ADP + H+ + phosphate  (cytosol)
   Genes: ERR1022338.contigs.RAST.CDS.2088

13. adenosylcobinamide-phosphate synthase, EC 6.3.1.10
   adenosyl-cobyric acid + D-1-Aminopropan-2-ol O-phosphate + ATP → Adenosyl cobinamide phosphate + ADP + H+ + phosphate  (cytosol)
   Genes: ERR1022338.contigs.RAST.CDS.2088

14. precorrin-3B C17-methyltransferase, EC 2.1.1.131
   S-Adenosyl-L-methionine + Precorrin 3B → S-Adenosyl-L-homocysteine + 3 H+ + Precorrin 4  (cytosol)
   Genes: ERR1022338.contigs.RAST.CDS.2085

15. S adenosyl L methionine precorrin 1 C methyltransferase
   S-Adenosyl-L-methionine + Precorrin 1 ⇌ S-Adenosyl-L-homocysteine + dihydrosirohydrochlorin  (cytosol)
   Genes: ERR1022338.contigs.RAST.CDS.1364 or ERR1022338.contigs.RAST.CDS.1366

16. S adenosyl L methionine uroporphyrinogen III C methyltransferase
   S-Adenosyl-L-methionine + Uroporphyrinogen III ⇌ S-Adenosyl-L-homocysteine + H+ + Precorrin 1  (cytosol)
   Genes: ERR1022338.contigs.RAST.CDS.1364 or ERR1022338.contigs.RAST.CDS.1366

17. precorrin-2 C20-methyltransferase, EC 2.1.1.130
   S-Adenosyl-L-methionine + dihydrosirohydrochlorin → S-Adenosyl-L-homocysteine + H+ + Precorrin 3 A  (cytosol)
   Genes: ERR1022338.contigs.RAST.CDS.2082

18. precorrin-4 C11-methyltransferase, EC 2.1.1.133
   S-Adenosyl-L-methionine + Precorrin 4 → S-Adenosyl-L-homocysteine + H+ + Precorrin 5  (cytosol)
   Genes: ERR1022338.contigs.RAST.CDS.2083

19. precorrin-8X methylmutase, EC 5.4.1.2
   H+ + Precorrin 8 → Hydrogenobyrinate  (cytosol)
   Genes: ERR1022338.contigs.RAST.CDS.2091

20. alpha-ribazole 5-phosphate phosphatase, EC 3.1.3.-
   N1-(5-Phospho-alpha-D-ribosyl)-5,6-dimethylbenzimidazole + H2O → phosphate + N1-(alpha-D-ribosyl)-5,6-dimethylbenzimidazole  (cytosol)
   Genes: ERR1022338.contigs.RAST.CDS.3785 or ERR1022338.contigs.RAST.CDS.1541

21. sirohydrochlorin cobaltochelatase, irreversible, EC 4.99.1.3
   Co2+ + sirohydrochlorin → cobalt-precorrin 2 + H+  (cytosol)
   Genes: ERR1022338.contigs.RAST.CDS.2421 or ERR1022338.contigs.RAST.CDS.1369 or ERR1022338.contigs.RAST.CDS.2420

22. precorrin-2 C20-methyltransferase, EC 2.1.1.130
   S-Adenosyl-L-methionine + cobalt-precorrin 2 → S-Adenosyl-L-homocysteine + cobalt-precorrin 3 + H+  (cytosol)
   Genes: ERR1022338.contigs.RAST.CDS.2082

23. precorrin-3B C17-methyltransferase, EC 2.1.1.131
   S-Adenosyl-L-methionine + cobalt-precorrin 3 → S-Adenosyl-L-homocysteine + cobalt-precorrin 4  (cytosol)
   Genes: ERR1022338.contigs.RAST.CDS.2085

24. precorrin-4 C11-methyltransferase, EC 2.1.1.133
   S-Adenosyl-L-methionine + cobalt-precorrin 4 → S-Adenosyl-L-homocysteine + cobalt-precorrin 5 + H+  (cytosol)
   Genes: ERR1022338.contigs.RAST.CDS.2083

25. sirohydrochlorin ferrochelatase, EC 2.1.1.107, 1.3.1.76, 4.99.1.4
   Fe2+ + sirohydrochlorin → 3 H+ + Siroheme  (cytosol)
   Genes: ERR1022338.contigs.RAST.CDS.1369 or ERR1022338.contigs.RAST.CDS.1366

26. threonine-phosphate decarboxylase, EC 4.1.1.81
   H+ + L-Threonine O-3-phosphate → D-1-Aminopropan-2-ol O-phosphate + CO2  (cytosol)
   Genes: ERR1022338.contigs.RAST.CDS.2089

Subsystem: Vitamin B12 metabolism